Pathway: Fluorobenzoate degradation - Alicyclobacillus acidocaldarius subsp. acidocaldarius Tc-4-1
KEGG pathway aad00364
Organism: Alicyclobacillus acidocaldarius subsp. acidocaldarius Tc-4-1 (Prokaryotes > Bacteria > Bacilli > Alicyclobacillus)
Projected from a reference pathway through KEGG orthologs, so not all of it need apply to this organism.
Class: Metabolism > Xenobiotics biodegradation and metabolism

[Reactions]
- 5-Fluoromuconolactone => 2-Maleylacetate. 5-Fluoromuconolactone + H2O <=> 2-Maleylacetate + Hydrofluoric acid (R08120, EC 3.1.1.45). Catalysed by carboxymethylenebutenolidase: TC41_2873.
- 4-Fluoromuconolactone => 2-Maleylacetate. 4-Fluoromuconolactone + H2O <=> 2-Maleylacetate + Hydrofluoric acid (R08121, EC 3.1.1.45). Catalysed by carboxymethylenebutenolidase: TC41_2873.
